bin_024 (David-Lee86/min-com-choc): glucose and glucose-1-phosphate degradation
Organism: an organism or community that the file does not name
5 reactions and 14 genes.

- α-D-glucopyranose 1-phosphate <-> D-glucopyranose 6-phosphate in the cytosol. alpha-D-Glucose 1-phosphate 1,6-phosphomutase, encoded by (bin_024_contig91_21017_21529_-) or (bin_024_contig91_19884_20999_-).
- D-glucono-1,5-lactone + H2O -> H+ + D-gluconate in the cytosol. D-Glucono-1,5-lactone lactonohydrolase, encoded by (bin_024_contig22_6697_7917_-) or (bin_024_contig87_55281_56225_-).
- a ubiquinone [cytosol] + D-glucopyranose [extracellular] -> a ubiquinol [cytosol] + D-glucono-1,5-lactone [extracellular]. D-glucose:ubiquinone oxidoreductase, encoded by (bin_024_contig59_14562_16982_+) or (bin_024_contig92_2158_4416_+) or (bin_024_contig87_40795_40953_-) or (bin_024_contig1_57215_59170_-) or (bin_024_contig87_39549_39959_-) or (bin_024_contig75_42261_43541_-) or (bin_024_contig92_4499_4630_+) or (bin_024_contig1_56852_57013_-) or (bin_024_contig87_41007_41612_-).
- H2O + α-D-glucopyranose 1-phosphate -> phosphate + D-glucopyranose in the cytosol. D-Glucose-1-phosphate phosphohydrolase, no gene assigned.
- D-glucopyranose + ATP -> D-glucopyranose 6-phosphate + ADP + H+ in the cytosol. ATP:D-glucose 6-phosphotransferase, encoded by bin_024_contig30_20187_21155_+.